One subsystem of iBT721 (Lactobacillus_reuteri_MM41A_GEM), a genome-scale metabolic model of Lactiplantibacillus plantarum WCFS1: 18 reactions and 23 genes.
The model file names no subsystems; reactions are grouped by the subsystem or pathway that their identifiers have in BiGG, VMH, KEGG or MetaCyc, so a group may be only a fragment of its pathway.

1. Alanyl tRNA synthetase, EC 6.1.1.7
   L-Alanine + ATP(4-) + tRNA(Ala) -> L-Alanyl-tRNA(Ala) + AMP + H+ + Diphosphate  (cytosol)
   Genes: lp_2277

2. Arginyl tRNA synthetase, EC 6.1.1.19
   L-Arginine + ATP(4-) + tRNA(Arg) -> AMP + L-Arginyl-tRNA(Arg) + H+ + Diphosphate  (cytosol)
   Genes: lp_1391

3. Asparaginyl tRNA synthetase, EC 6.1.1.22
   L-Asparagine + ATP(4-) + tRNA(Asn) -> AMP + L-Asparaginyl-tRNA(Asn) + H+ + Diphosphate  (cytosol)
   Genes: lp_1740 or lp_0956

4. Aspartyl tRNA synthetase, EC 6.1.1.12, 6.1.1.23
   L-Aspartate + ATP(4-) + tRNA(Asp) -> AMP + L-Aspartyl-tRNA(Asp) + H+ + Diphosphate  (cytosol)
   Genes: lp_1980

5. Cysteinyl tRNA synthetase, EC 6.1.1.15, 6.1.1.16
   ATP(4-) + L-Cysteine + tRNA(Cys) -> AMP + L-Cysteinyl-tRNA(Cys) + H+ + Diphosphate  (cytosol)
   Genes: lp_0610

6. Glycyl tRNA synthetase, EC 6.1.1.14
   ATP(4-) + Glycine + tRNA(Gly) -> AMP + Glycyl-tRNA(Gly) + H+ + Diphosphate  (cytosol)
   Genes: lp_1964 and lp_1965

7. Histidyl tRNA synthetase, EC 6.1.1.21
   ATP(4-) + L-Histidine + tRNA(His) -> AMP + H+ + L-Histidyl-tRNA(His) + Diphosphate  (cytosol)
   Genes: lp_2561 or lp_1981

8. Isoleucyl tRNA synthetase, EC 6.1.1.5
   ATP(4-) + L-Isoleucine + tRNA(Ile) -> AMP + H+ + L-Isoleucyl-tRNA(Ile) + Diphosphate  (cytosol)
   Genes: lp_2187

9. Leucyl tRNA synthetase, EC 6.1.1.4
   ATP(4-) + L-Leucine + tRNA(Leu) -> AMP + H+ + L-Leucyl-tRNA(Leu) + Diphosphate  (cytosol)
   Genes: lp_1316

10. Lysyl tRNA synthetase, EC 6.1.1.6
   ATP(4-) + L-Lysine + tRNA(Lys) -> AMP + H+ + L-Lysine-tRNA (Lys) + Diphosphate  (cytosol)
   Genes: lp_0550

11. Methionyl tRNA synthetase, EC 6.1.1.10
   ATP(4-) + L-Methionine + tRNA(Met) -> AMP + H+ + L-Methionyl-tRNA (Met) + Diphosphate  (cytosol)
   Genes: lp_0454

12. Phenylalanyl tRNA synthetase, EC 6.1.1.20
   ATP(4-) + L-Phenylalanine + tRNA(Phe) -> AMP + H+ + L-Phenylalanyl-tRNA(Phe) + Diphosphate  (cytosol)
   Genes: lp_1558 and lp_1559

13. Prolyl tRNA synthetase, EC 6.1.1.15
   ATP(4-) + L-Proline + tRNA(Pro) -> AMP + H+ + Diphosphate + L-Prolyl-tRNA(Pro)  (cytosol)
   Genes: lp_2048

14. Seryl tRNA synthetase, EC 6.1.1.11
   ATP(4-) + L-Serine + tRNA(Ser) -> AMP + H+ + Diphosphate + L-Seryl-tRNA(Ser)  (cytosol)
   Genes: lp_1012 or lp_0501

15. Threonyl tRNA synthetase, EC 6.1.1.3
   ATP(4-) + L-Threonine + tRNA(Thr) -> AMP + H+ + Diphosphate + L-Threonyl-tRNA(Thr)  (cytosol)
   Genes: lp_1514

16. Tryptophanyl tRNA synthetase, EC 6.1.1.2
   ATP(4-) + tRNA(Trp) + L-Tryptophan -> AMP + H+ + Diphosphate + L-Tryptophanyl-tRNA(Trp)  (cytosol)
   Genes: lp_0434

17. Tyrosyl tRNA synthetase, EC 6.1.1.1
   ATP(4-) + tRNA(Tyr) + L-Tyrosine -> AMP + H+ + Diphosphate + L-Tyrosyl-tRNA(Tyr)  (cytosol)
   Genes: lp_2807

18. Valyl tRNA synthetase, EC 6.1.1.9
   ATP(4-) + tRNA(Val) + L-Valine -> AMP + H+ + Diphosphate + L-Valyl-tRNA(Val)  (cytosol)
   Genes: lp_2322

Subsystem: tRNA charging